Calvin-Benson-Bassham cycle in an organism or community that the file does not name
Subsystem of output_orthofinder_from_UTI89 (PaulineGHG/aucomana), a genome-scale metabolic model of an organism or community that the file does not name. It holds 11 reactions and 14 genes.

reaction | equation | compartment | EC | gene rule | PMID
F16ALDOLASE-RXN: hypothetical protein | β-D-fructose 1,6-bisphosphate <-> glycerone phosphate + D-glyceraldehyde 3-phosphate | cytosol | - | (ECIAI1_3045) or (ECIAI1_2171) | -
SEDOBISALDOL-RXN: hypothetical protein | D-sedoheptulose 1,7-bisphosphate <-> glycerone phosphate + D-erythrose 4-phosphate | cytosol | - | (ECIAI1_3045) or (ECIAI1_2171) | -
TRIOSEPISOMERIZATION-RXN: triosephosphate isomerase | D-glyceraldehyde 3-phosphate <-> glycerone phosphate | cytosol | - | ECIAI1_4124 | -
2TRANSKETO-RXN: transketolase II | D-erythrose 4-phosphate + D-xylulose 5-phosphate <-> β-D-fructofuranose 6-phosphate + D-glyceraldehyde 3-phosphate | cytosol | - | (ECIAI1_2513) or (ECIAI1_2513) or (ECIAI1_3060) | -
1TRANSKETO-RXN: transketolase II | D-sedoheptulose 7-phosphate + D-glyceraldehyde 3-phosphate <-> D-ribose 5-phosphate + D-xylulose 5-phosphate | cytosol | - | (ECIAI1_2513) or (ECIAI1_2513) or (ECIAI1_3060) | -
RIB5PISOM-RXN: ribose 5-phosphate isomerase B | D-ribose 5-phosphate <-> D-ribulose 5-phosphate | cytosol | - | (ECIAI1_3034) or (ECIAI1_4320) | -
PHOSPHORIBULOKINASE-RXN: putative phosphoribulokinase | D-ribulose 5-phosphate + ATP <-> H+ + D-ribulose-1,5-bisphosphate + ADP | cytosol | - | ECIAI1_3493 | -
RIBULP3EPIM-RXN: D-ribulose-5-phosphate 3-epimerase | D-ribulose 5-phosphate <-> D-xylulose 5-phosphate | cytosol | - | ECIAI1_3524 | -
F16BDEPHOS-RXN: fructose-1,6-bisphosphatase | β-D-fructose 1,6-bisphosphate + H2O -> phosphate + β-D-fructofuranose 6-phosphate | cytosol | - | (ECIAI1_4130) or (ECIAI1_4464) | -
PHOSGLYPHOS-RXN: phosphoglycerate kinase | 3-phospho-D-glycerate + ATP <-> 3-phospho-D-glyceroyl phosphate + ADP | cytosol | - | ECIAI1_3046 | -
1.2.1.13-RXN: glyceraldehyde-3-phosphate dehydrogenase A | 3-phospho-D-glyceroyl phosphate + NADPH + H+ -> NADP+ + D-glyceraldehyde 3-phosphate + phosphate | cytosol | - | (ECIAI1_1843) or (ECIAI1_1411) | -

Genes: ECIAI1_1843, ECIAI1_1411, ECIAI1_2513, ECIAI1_3060, ECIAI1_3045, ECIAI1_2171, ECIAI1_4130, ECIAI1_4464, ECIAI1_3046, ECIAI1_3493, ECIAI1_3034, ECIAI1_4320, ECIAI1_3524, ECIAI1_4124